A KEGG organism pathway
Organism: Polaromonas sp. SP1 (Prokaryotes > Bacteria > Betaproteobacteria > Polaromonas)
Projected from a reference pathway through KEGG orthologs, so not all of it need apply to this organism.

Interactions and regulation (reference wiring, genes placed by orthology)
Key: -> activation, -| inhibition, => induced expression, =| repressed expression, --- binding, -+- dissociation, ..> indirect effect, -/- lost interaction, ... state change.
ptsP -> DT070_05295 [ptsH] (phosphorylation)
DT070_05295 [ptsH] -> DT070_05300 [manXa] (phosphorylation)
DT070_05300 [manXa] is linked to D-Mannose 6-phosphate (relation type not given)
D-Mannose is linked to DT070_05300 [manXa] (relation type not given)
Nitrogen is linked to DT070_08125 [ptsN] (relation type not given)

Genes
ptsP (DT070_05290): phosphoenolpyruvate--protein phosphotransferase [K08483; EC 2.7.3.9]
DT070_05295: HPr family phosphocarrier protein [K02784]
DT070_05300: PTS fructose transporter subunit IIA [K02793; EC 2.7.1.191]
DT070_08125: PTS sugar transporter subunit IIA [K02806; EC 2.7.1.-]

This pathway is Phosphotransferase system (PTS) - Polaromonas sp. SP1.
KEGG pathway pos02060
Class: Environmental Information Processing > Membrane transport
